ecMycoModel_max (Blanka-Izso/GECKO): Inositol phosphate metabolism
Organism: Mycobacterium tuberculosis H37Rv
7 reactions and 5 genes.
The model file names no subsystems; reactions are grouped by the subsystem or pathway that their identifiers have in BiGG, VMH, KEGG or MetaCyc, so a group may be only a fragment of its pathway.

reaction | equation | compartment | EC | gene rule | PMID
MI1PS: Myo Inositol 1 phosphate synthase | D-Glucose 6-phosphate + 1.1601 prot_Rv0046c => 1D-myo-Inositol 1-phosphate | cytosol | 5.5.1.4 | ino1 | -
MI3PP_EXP_1: 1D-myo-Inositol 3-phosphate phosphohydrolase | H2O + 1D-myo-Inositol 3-phosphate + 2.1588 prot_Rv1604 => Myo-Inositol + Phosphate | cytosol | 3.1.3.25 | impA | -
MI3PP_EXP_2: 1D-myo-Inositol 3-phosphate phosphohydrolase | H2O + 1D-myo-Inositol 3-phosphate + 2.19491 prot_Rv2131c => Myo-Inositol + Phosphate | cytosol | 3.1.3.25 | cysQ | -
MI3PP_EXP_3: 1D-myo-Inositol 3-phosphate phosphohydrolase | H2O + 1D-myo-Inositol 3-phosphate + 2.31682 prot_Rv2701c => Myo-Inositol + Phosphate | cytosol | 3.1.3.25 | suhB | -
MI3PS: 1D-myo-inositol-3-phosphate lyase (isomerizing) | D-Glucose 6-phosphate + 1.1601 prot_Rv0046c => 1D-myo-Inositol 3-phosphate | cytosol | 5.5.1.4 | ino1 | -
MI3PS_REV: 1D-myo-inositol-3-phosphate lyase (isomerizing) (reversible) | 1D-myo-Inositol 3-phosphate + 1.1601 prot_Rv0046c => D-Glucose 6-phosphate | cytosol | 5.5.1.4 | ino1 | -
NAGINSP: MNXR61204 | H+ + 1D-myo-Inositol 3-phosphate + UDP-N-acetyl-D-glucosamine => 1-O-(2-Acetamido-2-deoxy-alpha-D-glucopyranosyl)-1D-myo-inositol 3-phosphate + UDP | cytosol | - | mshA | -